# Cardiolipin Biosynthesis CL(11:0/i-18:0/21:0/i-24:0) (SMP0615421)

Organism: Rattus norvegicus
Category: Metabolite Pathway / Metabolic
Propagated by homology from SMP0188619

## Summary
Cardiolipin (CL) is an important component of the inner mitochondrial membrane where it constitutes about 20% of the total lipid composition. It is essential for the optimal function of numerous enzymes that are involved in mitochondrial energy metabolism (Wikipedia). Cardiolipin biosynthesis occurs mainly in the mitochondria, but there also exists an alternative synthesis route for CDP-diacylglycerol that takes place in the endoplasmic reticulum. This second route may supplement this pathway. All membrane-localized enzymes are coloured dark green in the image. First, dihydroxyacetone phosphate (or glycerone phosphate) from glycolysis is used by the cytosolic enzyme glycerol-3-phosphate dehydrogenase [NAD(+)] to synthesize sn-glycerol 3-phosphate. Second, the mitochondrial outer membrane enzyme glycerol-3-phosphate acyltransferase esterifies an acyl-group to the sn-1 position of sn-glycerol 3-phosphate to form 1-acyl-sn-glycerol 3-phosphate (lysophosphatidic acid or LPA). Third, the enzyme 1-acyl-sn-glycerol-3-phosphate acyltransferase converts LPA into phosphatidic acid (PA or 1,2-diacyl-sn-glycerol 3-phosphate) by esterifying an acyl-group to the sn-2 position of the glycerol backbone. PA is then transferred to the inner mitochondrial membrane to continue cardiolipin synthesis. Fourth, magnesium-dependent phosphatidate cytidylyltransferase catalyzes the conversion of PA into CDP-diacylglycerol. Fifth, CDP-diacylglycerol--glycerol-3-phosphate 3-phosphatidyltransferase synthesizes phosphatidylglycerophosphate (PGP). Sixth, phosphatidylglycerophosphatase and protein-tyrosine phosphatase dephosphorylates PGP to form phosphatidylglycerol (PG). Last, cardiolipin synthase catalyzes the synthesis of cardiolipin by transferring a phosphatidyl group from a second CDP-diacylglycerol to PG. It requires a divalent metal cation cofactor.

## References
PMID 15057822, PMID 22673903, PMID 15489334, PMID 15632090